One subsystem of S79_minglc_871_04-11-2021 (andreas-wagner-uzh/community-assembly-2022), a genome-scale metabolic model of an organism or community that the file does not name: 3 reactions.
The model file names no subsystems; reactions are grouped by the subsystem or pathway that their identifiers have in BiGG, VMH, KEGG or MetaCyc, so a group may be only a fragment of its pathway.

1. butanal:NADP+ oxidoreductase (CoA-acylating)
   NADP + CoA + btal => NADPH + H+ + btcoa  (cytosol)

2. 2-Hydroxyglutarate:(acceptor) 2-oxidoreductase
   2-Oxoglutarate + fadh2 => FAD + 2-Hydroxyglutarate  (cytosol)

3. 4-Hydroxybutanoate:NAD+ oxidoreductase
   NAD + ghb <=> NADH + H+ + 4-Oxobutanoate  (cytosol)

Subsystem: Butanoate metabolism